KBase model GCF_000177635.2: Porphyrin and chlorophyll metabolism
Organism: Desulfurispirillum indicum S5
33 reactions and 25 genes.
The model file names no subsystems; reactions are grouped by the subsystem or pathway that their identifiers have in BiGG, VMH, KEGG or MetaCyc, so a group may be only a fragment of its pathway.

1. Uroporphyrinogen I carboxy-lyase (rxn03384_c0), EC 4.1.1.37
   4 H+ + UroporphyrinogenI <=> 4 CO2 + CoproporphyrinogenI  (cytosol)
   Genes: SELIN_RS12070
   KEGG R04972

2. S-Adenosyl-L-methionine:precorrin-4 C20-methyltransferase (rxn02775_c0), EC 2.1.1.130
   S-Adenosyl-L-methionine + Precorrin 2 <=> S-Adenosyl-homocysteine + H+ + Precorrin 3A  (cytosol)
   Genes: SELIN_RS08700
   KEGG R03948

3. cobalt-precorrin-4 methyltransferase (rxn04048_c0), EC 2.1.1.133
   S-Adenosyl-L-methionine + Cobalt-precorrin 4 <=> S-Adenosyl-homocysteine + H+ + Cobalt-precorrin 5  (cytosol)
   Genes: SELIN_RS08740
   KEGG R05810

4. S-adenosyl-L-methionine:precorrin-4 C11 methyltransferase (rxn03514_c0), EC 2.1.1.133
   S-Adenosyl-L-methionine + Precorrin 4 <=> S-Adenosyl-homocysteine + H+ + Precorrin 5  (cytosol)
   Genes: SELIN_RS08740
   KEGG R05181

5. S-Adenosyl-L-methionine:precorrin-3B C17-methyltransferase (rxn03513_c0), EC 2.1.1.131
   S-Adenosyl-L-methionine + Precorrin 3B <=> S-Adenosyl-homocysteine + 2 H+ + Precorrin 4  (cytosol)
   Genes: SELIN_RS08730
   KEGG R05180

6. precorrin-3B C17-methyltransferase (rxn04047_c0), EC 2.1.1.131
   S-Adenosyl-L-methionine + Cobalt-precorrin 3 <=> S-Adenosyl-homocysteine + Cobalt-precorrin 4  (cytosol)
   Genes: SELIN_RS08730
   KEGG R05809

7. ATP:cob(I)yrinic acid-a,c-diamide Cobeta-adenosyltransferase (rxn03535_c0), EC 2.5.1.17
   ATP + H+ + Cob(I)yrinate diamide <=> Triphosphate + Adenosyl cobyrinate diamide  (cytosol)
   Genes: SELIN_RS08675 and SELIN_RS12925
   KEGG R05220

8. ATP:cobinamide Cobeta-adenosyltransferase (rxn05029_c0), EC 2.5.1.17
   ATP + H+ + Cobinamide <=> Triphosphate + Adenosyl cobinamide  (cytosol)
   Genes: SELIN_RS08675 and SELIN_RS12925
   KEGG R07268

9. Adenosyl cobinamide kinase (rxn03536_c0), EC 2.7.1.156
   ATP + Adenosyl cobinamide <=> ADP + H+ + Adenosyl cobinamide phosphate  (cytosol)
   Genes: SELIN_RS10805
   KEGG R05221

10. adenosylcobyric acid:(R)-1-aminopropan-2-yl phosphate ligase (rxn04384_c0), EC 6.3.1.10
   ATP + (R)-1-Aminopropan-2-yl phosphate + Adenosylcobyric acid <=> ADP + Phosphate + H+ + Adenosyl cobinamide phosphate  (cytosol)
   Genes: SELIN_RS08685
   KEGG R06529

11. Adenosyl cobinamide phosphate guanyltransferase (rxn03537_c0), EC 2.7.7.62
   GTP + Adenosyl cobinamide phosphate <=> PPi + H+ + Adenosylcobinamide-GDP  (cytosol)
   Genes: SELIN_RS10805
   KEGG R05222

12. Adenosylcobalamin 5'-phosphate synthase (rxn03538_c0), EC 2.7.8.26
   alpha-Ribazole + Adenosylcobinamide-GDP <=> H+ + GMP + Calomide  (cytosol)
   Genes: SELIN_RS10795
   KEGG R05223

13. rxn04413 (rxn04413_c0), EC 2.7.1.156
   GTP + Adenosyl cobinamide <=> GDP + H+ + Adenosyl cobinamide phosphate  (cytosol)
   Genes: SELIN_RS10805
   KEGG R06558

14. adenosylcobyric acid:(R)-1-aminopropan-2-ol ligase (ADP-forming) (rxn05054_c0), EC 6.3.1.10
   ATP + 1-Aminopropan-2-ol + Adenosylcobyric acid <=> ADP + Phosphate + H+ + Adenosyl cobinamide  (cytosol)
   Genes: SELIN_RS08685
   KEGG R07302

15. adenosylcobyric acid synthase (glutamine-hydrolysing) (rxn03540_c0), EC 6.3.5.10
   4 H2O + 4 ATP + 4 L-Glutamine + Adenosyl cobyrinate diamide <=> 4 ADP + 4 Phosphate + 4 L-Glutamate + 4 H+ + Adenosylcobyric acid  (cytosol)
   Genes: SELIN_RS08705
   KEGG R05225

16. L-Glutamate:tRNA(Glu) ligase (AMP-forming) (rxn06937_c0), EC 6.1.1.17, 6.1.1.24
   ATP + L-Glutamate + tRNA-Glu => PPi + AMP + H+ + L-Glutamyl-tRNA-Glu  (cytosol)
   Genes: SELIN_RS04620
   KEGG R05578

17. L-glutamate-semialdehyde: NADP+ oxidoreductase(L-glutamyl-tRNA(Glu)-forming) (rxn06591_c0), EC 1.2.1.70
   NADPH + H+ + L-Glutamyl-tRNA-Glu <=> NADP + L-Glutamate1-semialdehyde + tRNA-Glu  (cytosol)
   Genes: SELIN_RS12080
   KEGG R04109

18. (S)-4-Amino-5-oxopentanoate 4,5-aminomutase (rxn01629_c0), EC 5.4.3.8
   5-Aminolevulinate <=> L-Glutamate1-semialdehyde  (cytosol)
   Genes: SELIN_RS02530 and SELIN_RS04465
   KEGG R02272

19. 5-aminolevulinate hydro-lyase (adding 5-aminolevulinate and cyclizing; porphobilinogen-forming) (rxn00029_c0), EC 4.2.1.24
   2 5-Aminolevulinate => 2 H2O + H+ + Porphobilinogen  (cytosol)
   Genes: SELIN_RS09515
   KEGG R00036

20. porphobilinogen:(4-[2-carboxyethyl]-3-[carboxymethyl]pyrrol-2-yl)methyltransferase (hydrolysing) (rxn00060_c0), EC 2.5.1.61, 4.3.1.8
   H2O + 4 Porphobilinogen => 4 NH3 + Hydroxymethylbilane  (cytosol)
   Genes: SELIN_RS12085
   KEGG R00084

21. Hydroxymethylbilane hydro-lyase(cyclizing) (rxn02264_c0), EC 4.2.1.75
   Hydroxymethylbilane <=> H2O + UroporphyrinogenIII  (cytosol)
   Genes: SELIN_RS05895
   KEGG R03165

22. Uroporphyrinogen-III carboxy-lyase (rxn02288_c0), EC 4.1.1.37
   4 H+ + UroporphyrinogenIII <=> 4 CO2 + CoproporphyrinogenIII  (cytosol)
   Genes: SELIN_RS12070
   KEGG R03197

23. Coproporphyrinogen:oxygen oxidoreductase(decarboxylating) (rxn02303_c0), EC 1.3.3.3
   O2 + 2 H+ + CoproporphyrinogenIII <=> 2 H2O + 2 CO2 + ProtoporphyrinogenIX  (cytosol)
   Genes: SELIN_RS11015
   KEGG R03220

24. Protoporphyrinogen-IX:oxygen oxidoreductase (rxn02304_c0), EC 1.3.3.4
   3 O2 + 2 ProtoporphyrinogenIX <=> 6 H2O + 2 Protoporphyrin  (cytosol)
   Genes: SELIN_RS03960
   KEGG R03222

25. protoheme ferro-lyase (protoporphyrin-forming) (rxn00224_c0), EC 4.99.1.1
   Protoporphyrin + Fe2+ <=> Heme + 2 H+  (cytosol)
   Genes: SELIN_RS03965
   KEGG R00310

26. L-threonine-O-3-phosphate carboxy-lyase (rxn04385_c0), EC 4.1.1.81
   H+ + L-Threonine phosphate => CO2 + (R)-1-Aminopropan-2-yl phosphate  (cytosol)
   Genes: SELIN_RS08680
   KEGG R06530

27. precorrin-8X methylmutase (rxn04052_c0), EC 5.4.1.2, 5.4.99.60
   2 H+ + Cobalt-precorrin 8 <=> Cobyrinate  (cytosol)
   Genes: SELIN_RS08720
   KEGG R05814

28. Nicotinate-nucleotide:dimethylbenzimidazole phospho-D-ribosyltransferase (rxn02897_c0), EC 2.4.2.21
   Nicotinate ribonucleotide + Dimethylbenzimidazole <=> H+ + Niacin + alpha-Ribazole 5'-phosphate  (cytosol)
   Genes: SELIN_RS08660
   KEGG R04148

29. alpha-ribazole 5-phosphate phosphatase (rxn03150_c0), EC 3.1.3.73
   H2O + alpha-Ribazole 5'-phosphate => Phosphate + alpha-Ribazole  (cytosol)
   Genes: SELIN_RS14160
   KEGG R04594

30. S-Adenosyl-L-methionine:uroporphyrin-III C-methyltransferase (rxn02056_c0), EC 4.99.1.4
   2 H+ + Siroheme <=> Sirohydrochlorin + Fe2+  (cytosol)
   Genes: SELIN_RS08665
   KEGG R02864

31. sirohydrochlorin cobalt-lyase (rxn04045_c0), EC 4.99.1.3
   Co2+ + Sirohydrochlorin <=> 2 H+ + Cobalt-precorrin 2  (cytosol)
   Genes: SELIN_RS08665
   KEGG R05807

32. Precorrin 8X 11,12-methylmutase (rxn03512_c0), EC 5.4.1.2, 5.4.99.61
   3 H+ + Precorrin 8 <=> Hydrogenobyrinate  (cytosol)
   Genes: SELIN_RS08720
   KEGG R05177

33. S-Adenosyl-L-methionine:uroporphyrin-III C-methyltransferase (rxn02774_c0), EC 1.3.1.76
   NAD + Precorrin 2 => NADH + 2 H+ + Sirohydrochlorin  (cytosol)
   KEGG R03947